Glycolysis and Gluconeogenesis in Thiobacillus denitrificans ATCC 25259
Subsystem of Thiobacillus_denitrificans_ATCC_25259_SEED_model (yw595/SEED), a genome-scale metabolic model of Thiobacillus denitrificans ATCC 25259. It holds 6 reactions and 5 genes.

- 2-Phospho-D-glycerate <-> 3-Phosphoglycerate in the cytosol. 2-Phospho-D-glycerate 2,3-phosphomutase (EC 5.4.2.4), encoded by peg.2467.
- ATP + H+ + 3-Phosphoglycerate <-> ADP + 1,3-Bisphospho-D-glycerate in the cytosol. ATP:3-phospho-D-glycerate 1-phosphotransferase (EC 2.7.2.3), encoded by peg.71.
- NAD + Phosphate + Glyceraldehyde3-phosphate <-> NADH + 1,3-Bisphospho-D-glycerate in the cytosol. D-Glyceraldehyde-3-phosphate:NAD+ oxidoreductase(phosphorylating) (EC 1.2.1.13), encoded by peg.70.
- NADPH + 1,3-Bisphospho-D-glycerate -> NADP + Phosphate + Glyceraldehyde3-phosphate in the cytosol. D-Glyceraldehyde-3-phosphate:NADP+ oxidoreductase(phosphorylating) (EC 1.2.1.12), encoded by peg.70.
- 2-Phospho-D-glycerate <-> H2O + Phosphoenolpyruvate in the cytosol. 2-Phospho-D-glycerate hydro-lyase (EC 4.2.1.11), encoded by peg.508.
- H2O + D-fructose-1,6-bisphosphate -> Phosphate + H+ + D-fructose-6-phosphate in the cytosol. D-Fructose-1,6-bisphosphate 1-phosphohydrolase (EC 3.1.3.11), encoded by peg.2650.

Genes: peg.70, peg.2467, peg.508, peg.71, peg.2650